Lipopolysaccharide biosynthesis in Escherichia coli O103:H2 (strain 12009 / EHEC)
Subsystem of Path2Models BMID000000141519, a genome-scale metabolic model of Escherichia coli O103:H2 (strain 12009 / EHEC). It holds 21 reactions and 28 genes.
The model assigns no subsystems; reactions are grouped by the KEGG pathway of their KEGG reaction, so a group may be only a fragment of its pathway. Arrows are two-way because the pipeline did not curate directions.

1. UDPglucose:lipopolysaccharide glucosyltransferase, EC 2.4.1.-, 2.4.1.58
   UDP + D-glucosyllipopolysaccharide <=> 1-acyl-sn-glycero-3-phosphoserine + UDP-D-glucose(2-)  (intracellular)
   Genes: ECO103_4555
   KEGG R01994

2. D-glycero-beta-D-manno-heptose-7-phosphate aldose-ketose-isomerase, EC 5.3.1.28
   sedoheptulose 7-phosphate(2-) <=> D-glycero-beta-D-manno-heptose 7-phosphate  (intracellular)
   Genes: ECO103_0238
   KEGG R05645

3. ATP:D-glycero-beta-D-manno-heptose 7-phosphate 1-phosphotransferase, EC 2.7.1.167
   H(+) + D-glycero-beta-D-manno-heptose 1,7-bisphosphate + ADP <=> D-glycero-beta-D-manno-heptose 7-phosphate + ATP  (intracellular)
   Genes: ECO103_3732
   KEGG R05646

4. D-glycero-beta-D-manno-heptose 1,7-bisphosphate 7-phosphohydrolase, EC 3.1.3.82
   D-glycero-beta-D-manno-heptose 1,7-bisphosphate + H2O <=> D-glycero-beta-D-manno-heptose 1-phosphate + phosphate  (intracellular)
   Genes: ECO103_0200 or MetaCyc_GJA9_202_MONOMER
   KEGG R05647

5. ATP:D-glycero-beta-D-manno-heptose 1-phosphate adenylyltransferase, EC 2.7.7.70
   H(+) + D-glycero-beta-D-manno-heptose 1-phosphate + ATP <=> diphosphate(3-) + ADP-D-glycero-D-manno-heptose(2-)  (intracellular)
   Genes: ECO103_3732 or MetaCyc_GJA9_3863_MONOMER
   KEGG R05644

6. ADP-D-glycero-D-manno-heptose 6-epimerase, EC 5.1.3.20
   ADP-D-glycero-D-manno-heptose(2-) <=> ADP-L-glycero-beta-D-manno-heptose  (intracellular)
   Genes: ECO103_4560 or MetaCyc_GJA9_4727_MONOMER
   KEGG R05176

7. CTP:3-deoxy-D-manno-octulosonate cytidylyltransferase, EC 2.7.7.38
   H(+) + diphosphate(3-) + CMP-3-deoxy-D-manno-octulosonate <=> CTP(3-) + 3-deoxy-D-manno-octulosonate  (intracellular)
   Genes: ECO103_0962 or MetaCyc_GJA9_993_MONOMER
   KEGG R03351

8. 3-Deoxy-D-manno-octulosonate-8-phosphate 8-phosphohydrolase, EC 3.1.3.45
   phosphate + 3-deoxy-D-manno-octulosonate <=> 8-phosphonato-3-deoxy-D-manno-oct-2-ulosonate(3-) + H2O  (intracellular)
   Genes: ECO103_3945 or MetaCyc_GJA9_4082_MONOMER
   KEGG R03350

9. phosphoenolpyruvate:D-arabinose-5-phosphate C-(1-carboxyvinyl)transferase (phosphate-hydrolysing, 2-carboxy-2-oxoethyl-forming), EC 2.5.1.55, 4.1.2.16
   D-arabinose 5-phosphate + H2O + phosphoenolpyruvate <=> 8-phosphonato-3-deoxy-D-manno-oct-2-ulosonate(3-) + phosphate  (intracellular)
   Genes: ECO103_1317 or MetaCyc_GJA9_1354_MONOMER
   KEGG R03254

10. R05075, EC 2.3.1.-
   holo-[acyl-carrier protein] + Kdo2-lipid A(6-) <=> (KDO)2-(lauroyl)-lipid IVA + myristoyl-[acyl-carrier protein]  (intracellular)
   Genes: ECO103_2045
   KEGG R05075

11. R05146, EC 2.3.1.-
   (KDO)2-(lauroyl)-lipid IVA + holo-[acyl-carrier protein] <=> a dodecanoyl-[acp] + (KDO)2-lipid IVA  (intracellular)
   Genes: ECO103_1099
   KEGG R05146

12. CMP-3-deoxy-D-manno-oct-2-ulosonate:(KDO)-lipid IVA 3-deoxy-D-manno-oct-2-ulosonate transferase, EC 2.4.99.13
   H(+) + CMP + (KDO)2-lipid IVA <=> (KDO)-lipid IVA + CMP-3-deoxy-D-manno-octulosonate  (intracellular)
   Genes: ECO103_4549 or MetaCyc_GJA9_4716_MONOMER
   KEGG R05074, R06285

13. CMP-3-deoxy-D-manno-oct-2-ulosonate:lipid IVA 3-deoxy-D-manno-oct-2-ulosonate transferase, EC 2.4.99.12
   H(+) + (KDO)-lipid IVA + CMP <=> lipid IVA(4-) + CMP-3-deoxy-D-manno-octulosonate  (intracellular)
   Genes: ECO103_4549 or MetaCyc_GJA9_4716_MONOMER
   KEGG R04658

14. ATP:2,3,2',3'-tetrakis(3-hydroxytetradecanoyl)-D-glucosaminyl-beta-D-1,6-glucosaminyl-alpha-phosphate 4-O'-phosphotransferase, EC 2.7.1.130
   H(+) + lipid IVA(4-) + ADP <=> lipid A disaccharide + ATP  (intracellular)
   Genes: ECO103_0958 or MetaCyc_GJA9_989_MONOMER
   KEGG R04657

15. UDP-2,3-bis(3-hydroxytetradecanoyl)glucosamine:2,3-bis-(3-hydroxytetradecanoyl)-alpha-D-glucosaminyl-1-phosphate 2,3-bis(3-hydroxytetradecanoyl)-glucosaminyltransferase, EC 2.4.1.182
   H(+) + lipid A disaccharide + UDP <=> UDP-2,3-bis(3-hydroxytetradecanoyl)-D-glucosamine(2-) + lipid X(2-)  (intracellular)
   Genes: ECO103_0180 or MetaCyc_GJA9_182_MONOMER
   KEGG R04606

16. UDP-2,3-bis[(3R)-3-hydroxymyristoyl]-alpha-D-glucosamine 2,3-bis[(3R)-3-hydroxymyristoyl]-beta-D-glucosaminyl 1-phosphate phosphohydrolase, EC 3.6.1.54
   2 H(+) + lipid X(2-) + UMP(2-) <=> UDP-2,3-bis(3-hydroxytetradecanoyl)-D-glucosamine(2-) + H2O  (intracellular)
   Genes: ECO103_0496 or MetaCyc_GJA9_508_MONOMER
   KEGG R04549

17. (3R)-3-hydroxymyristoyl-[acyl-carrier protein]:UDP-3-O-[(3R)-3-hydroxymyristoyl]-alpha-D-glucosamine N-acetyltransferase, EC 2.3.1.191
   UDP-2,3-bis(3-hydroxytetradecanoyl)-D-glucosamine(2-) + holo-[acyl-carrier protein] <=> (3R)-3-Hydroxytetradecanoyl-[acyl-carrier protein] + UDP-3-O-[(3R)-3-hydroxytetradecanoyl]-D-glucosamine(1-)  (intracellular)
   Genes: ECO103_0177
   KEGG R04550

18. (R)-3-Hydroxytetradecanoly-[acyl-carrier-protein]:UDP-N-acetyl-glucosamine 3-O-(3-hydroxytetradecanoyl)transferase, EC 2.3.1.129
   UDP-3-O-[(3R)-3-hydroxytetradecanoyl]-N-acetyl-alpha-D-glucosamine + holo-[acyl-carrier protein] <=> (3R)-3-Hydroxytetradecanoyl-[acyl-carrier protein] + UDP-N-acetyl-alpha-D-glucosamine(2-)  (intracellular)
   Genes: ECO103_0179
   KEGG R04567

19. UDP-3-O-[(3R)-3-hydroxymyristoyl]-N-acetylglucosamine amidohydrolase, EC 3.5.1.108
   H2O + UDP-3-O-[(3R)-3-hydroxytetradecanoyl]-N-acetyl-alpha-D-glucosamine <=> UDP-3-O-[(3R)-3-hydroxytetradecanoyl]-D-glucosamine(1-) + acetate  (intracellular)
   Genes: ECO103_0098 or MetaCyc_GJA9_99_MONOMER
   KEGG R04587

20. D-glycero-alpha-D-manno-heptose 1,7-bisphosphate 7-phosphohydrolase, EC 3.1.3.83
   H2O + D-glycero-alpha-D-manno-heptose 1,7-bisphosphate <=> D-glycero-alpha-D-manno-heptose 1-phosphate + phosphate  (intracellular)
   Genes: ECO103_0200
   KEGG R09771

21. D-glycero-alpha-D-manno-heptose 7-phosphate aldose-ketose-isomerase, EC 5.3.1.28
   sedoheptulose 7-phosphate(2-) <=> D-glycero-alpha-D-manno-heptose 7-phosphate  (intracellular)
   Genes: ECO103_0238
   KEGG R09769